One subsystem of Brevundimonas-naejangsanensis (paromita98/RECONSTRUCTION-OF-GENOME-SCALE-METABOLIC-MODEL), a genome-scale metabolic model of Brevundimonas naejangsanensis: 6 reactions and 4 genes.

1. lactaldehyde:NADP+ oxidoreductase, EC 1.1.1.283
   NADP + Lactaldehyde ⇌ H+ + NADPH + 2-Oxopropanal  (cytosol)

2. Pyruvaldehyde:NAD+ oxidoreductase, EC 1.2.1.22
   H2O + NAD + 2-Oxopropanal → 2 H+ + Pyruvate + NADH  (cytosol)
   Genes: NZ_CP032707_1_1326563_1327969 or NZ_CP032707_1_1634273_1632831 or NZ_CP032707_1_2027295_2025856

3. (S)-Lactaldehyde:NADP+ oxidoreductase, EC 1.1.1.283
   H+ + NADPH + 2-Oxopropanal → NADP + L-Lactaldehyde  (cytosol)

4. (S)-lactaldehyde:NAD+ oxidoreductase, EC 1.2.1.21
   H2O + NAD + L-Lactaldehyde → 2 H+ + NADH + L-Lactate  (cytosol)
   Genes: NZ_CP032707_1_1326563_1327969 or NZ_CP032707_1_1634273_1632831 or NZ_CP032707_1_2027295_2025856

5. (S)-Lactate:ferricytochrome-c 2-oxidoreductase, EC 1.1.2.3
   2 Cytochrome c3+ + L-Lactate → 2 H+ + Pyruvate + 2 Cytochrome c2+  (cytosol)
   Genes: NZ_CP032707_1_2211356_2210448

6. lactaldehyde:NADP+ oxidoreductase, EC 1.1.1.283
   NADP + D-Lactaldehyde ⇌ H+ + NADPH + 2-Oxopropanal  (cytosol)

Subsystem: methylglyoxal degradation V